filtered-Reactions.tbl (DriesClose/Validation-PaRMMoSaHN): menaquinol-8 biosynthesis
Organism: an organism or community that the file does not name
3 reactions and 1 gene.

- S-Adenosyl-L-methionine + Demethylphylloquinone -> H+ + S-Adenosyl-homocysteine + Vitamin K1 in the cytosol. rxn04674 (EC 2.1.1.163), encoded by EABAIN_09005.
- S-Adenosyl-L-methionine + 2-Demethylmenaquinol 8 -> H+ + S-Adenosyl-homocysteine + Menaquinol 8 in the cytosol. S-adenosylmethione:2-demthylmenaquinole methyltransferase (menaquinone 8) (EC 2.1.1.163), encoded by EABAIN_09005.
- S-Adenosyl-L-methionine + 2-[(2E,6E,10E,14E,18E)-3,7,11,15,19,23-hexamethyltetracosa-2,6,10,14,18,22-hexaen-1-yl]naphthalene-1,4-diol -> H+ + S-Adenosyl-homocysteine + Menaquinol6 in the cytosol. RXN-9220 (EC 2.1.1.163), encoded by EABAIN_09005.